Path2Models BMID000000142779: Taurine and hypotaurine metabolism
Organism: Helicobacter pylori (strain F57)
5 reactions and 6 genes.
The model assigns no subsystems; reactions are grouped by the KEGG pathway of their KEGG reaction, so a group may be only a fragment of its pathway. Arrows are two-way because the pipeline did not curate directions.

reaction | equation | compartment | EC | gene rule | PMID
MNXR621_i: L-Alanine:NAD+ oxidoreductase (deaminating) | H2O + L-alanine zwitterion + NAD(+) <=> H(+) + NADH(2-) + NH4(+) + pyruvate | intracellular | 1.4.1.1 | HPF57_1455 | -
MNXR32818_i: L-glutamate:NAD+ oxidoreductase (deaminating) | H2O + NAD(+) + L-glutamate <=> H(+) + NADH(2-) + NH4(+) + 2-oxoglutarate | intracellular | 1.4.1.2, 1.4.1.3, 1.4.1.4 | HPF57_1037 or HPF57_0694 | -
MNXR4502_i: acetyl-CoA:phosphate acetyltransferase | CoA + acetyl phosphate(2-) <=> acetyl-CoA(4-) + phosphate | intracellular | 2.3.1.8 | HPF57_0915 | -
MNXR59275_i: (5-L-glutamyl)-peptide:taurine 5-glutamyltransferase | taurine + (5-L-Glutamyl)-peptide <=> a peptide + 5-Glutamyl-taurine | intracellular | 2.3.2.2 | HPF57_1081 | -
MNXR390_i: ATP:acetate phosphotransferase | acetyl phosphate(2-) + ADP <=> acetate + ATP | intracellular | 2.7.2.1, 2.7.2.15 | HPF57_0914 | -

Genes: HPF57_1455, HPF57_0915, HPF57_1081, HPF57_0914, HPF57_1037, HPF57_0694